One subsystem of Gut microbiome atlas model msp_0437c, a genome-scale metabolic model of Actinomyces oris (metagenomic species pangenome msp_0437c): 18 reactions.
The model file names no subsystems; reactions are grouped by the subsystem or pathway that their identifiers have in BiGG, VMH, KEGG or MetaCyc, so a group may be only a fragment of its pathway.

1. (R)-Mevalonate:NAD+ oxidoreductase (CoA-acetylating), EC 1.1.1.88
   2 NAD + CoA + Mevalonic acid <=> 2 NADH + 2 H+ + HMG-CoA  (cytosol)

2. ATP:(R)-mevalonate 5-phosphotransferase, EC 2.7.1.36
   ATP + Mevalonic acid => ADP + 5-phosphomevalonate  (cytosol)

3. ATP:(R)-5-phosphomevalonate phosphotransferase, EC 2.7.4.2
   ATP + 5-phosphomevalonate <=> ADP + 5-diphosphomevalonate  (cytosol)

4. ATP:(R)-5-diphosphomevalonate carboxy-lyase (dehydrating), EC 4.1.1.33
   ATP + 5-diphosphomevalonate => ADP + Phosphate + CO2 + Isopentenyldiphosphate  (cytosol)

5. Isopentenyl-diphosphate delta3-delta2-isomerase, EC 5.3.3.2
   Isopentenyldiphosphate <=> DMAPP  (cytosol)

6. Dimethylallyl-diphosphate:isopentenyl-diphosphate, EC 2.5.1.1, 2.5.1.10, 2.5.1.29
   Isopentenyldiphosphate + DMAPP => PPi + Geranyldiphosphate  (cytosol)

7. Geranyl-diphosphate:isopentenyl-diphosphate geranyltrans-transferase, EC 2.5.1.1, 2.5.1.10, 2.5.1.29
   Isopentenyldiphosphate + Geranyldiphosphate => PPi + Farnesyldiphosphate  (cytosol)

8. trans,trans-Farnesyl-diphosphate:isopentenyl-diphosphate, EC 2.5.1.29
   Isopentenyldiphosphate + Farnesyldiphosphate => PPi + Geranylgeranyl diphosphate  (cytosol)

9. decaprenyl synthase, EC 2.5.1.91
   7 Isopentenyldiphosphate + Farnesyldiphosphate => 7 PPi + all trans Decaprenyl diphosphate  (cytosol)

10. Z-farnesyl diphosphate synthase, EC 2.5.1.68
   Isopentenyldiphosphate + Geranyldiphosphate => PPi + (2Z,6E)-Farnesyl diphosphate  (cytosol)

11. di-trans,poly-cis-Decaprenyl-diphosphate:isopentenyl-diphosphate, EC 2.5.1.31
   7 Isopentenyldiphosphate + trans,trans,cis-Geranylgeranyl diphosphate => 7 PPi + Bactoprenyl diphosphate  (cytosol)

12. CTP: 2-C-Methyl-D-erythritol 4-phosphate cytidylyltransferase, EC 2.7.7.60
   CTP + 2-C-methyl-D-erythritol4-phosphate <=> PPi + 4--cytidine5-diphospho-2-C-methyl-D-erythritol  (cytosol)

13. ATP: 4-(Cytidine 5'-diphospho)-2-C-methyl-D-erythritol, EC 2.7.1.148
   ATP + 4--cytidine5-diphospho-2-C-methyl-D-erythritol <=> ADP + 2-phospho-4--cytidine5-diphospho-2-C-methyl-D-erythritol  (cytosol)

14. 2-Phospho-4-(cytidine 5'-diphospho)-2-C-methyl-D-erythritol, EC 4.6.1.12
   CMP + 2-C-methyl-D-erythritol2-4-cyclodiphosphate => 2-phospho-4--cytidine5-diphospho-2-C-methyl-D-erythritol  (cytosol)

15. 1-Deoxy-D-xylulose-5-phosphate isomeroreductase, EC 1.1.1.267
   NADP + 2-C-methyl-D-erythritol4-phosphate <=> NADPH + H+ + 1-deoxy-D-xylulose5-phosphate  (cytosol)

16. (E)-4-hydroxy-3-methylbut-2-en-1-yl-diphosphate:oxidized ferredoxinoxidoreductase (hydrating), EC 1.17.7.1
   2-C-methyl-D-erythritol2-4-cyclodiphosphate + 2 Reducedferredoxin <=> H2O + 1-Hydroxy-2-methyl-2-butenyl 4-diphosphate + 2 Oxidizedferredoxin  (cytosol)

17. isopentenyl-diphosphate:NAD(P)+ oxidoreductase, EC 1.17.1.2
   NADPH + H+ + 1-Hydroxy-2-methyl-2-butenyl 4-diphosphate => H2O + NADP + Isopentenyldiphosphate  (cytosol)

18. 1-hydroxy-2-methyl-2-(E)-butenyl 4-diphosphate reductase (dmpp), EC 1.17.1.2
   NADH + H+ + 1-Hydroxy-2-methyl-2-butenyl 4-diphosphate => H2O + NAD + DMAPP  (cytosol)

Subsystem: Terpenoid backbone biosynthesis